One subsystem of Model Exported from COBRA Toolbox (hongzhonglu/yeast_GEM_multi_omics_analysis), a genome-scale metabolic model of Saccharomyces cerevisiae S288C: 9 reactions and 6 genes.

reaction | equation | compartment | EC | gene rule | PMID
4-hydroxy-L-threonine synthase | 4-(phosphonooxy)-L-threonine + H2O -> 4-hydroxy-L-threonine + phosphate | cytoplasm | - | THR4 [YCR053W] | -
pyridoxamine 5'-phosphate oxidase | H2O + oxygen + pyridoxamine 5'-phosphate -> ammonium + hydrogen peroxide + pyridoxal 5'-phosphate | cytoplasm | - | PDX3 [YBR035C] | -
D-ribose 5-phosphate,D-glyceraldehyde 3-phosphate pyridoxal 5-phosphate-lyase (glutamine-hydrolyzing) | glyceraldehyde 3-phosphate + L-glutamine + aldehydo-D-ribose 5-phosphate <-> H+ + 3 H2O + L-glutamate + phosphate + pyridoxal 5'-phosphate | cytoplasm | - | SNO3 [YFL060C] or SNO2 [YNL334C] | -
pyridoxine oxidase | oxygen + pyridoxine -> hydrogen peroxide + pyridoxal | cytoplasm | - | PDX3 [YBR035C] | -
pyridoxal oxidase | ammonium + 2 H2O + 0.5 oxygen + pyridoxal -> 2 hydrogen peroxide + pyridoxamine | cytoplasm | - | PDX3 [YBR035C] | -
Pyridoxine:NADP+ 4-oxidoreductase | NADP(+) + pyridoxine <-> H+ + NADPH + pyridoxal | cytoplasm | - | YPR127W | -
pyridoxamine phosphatase | H2O + pyridoxamine 5'-phosphate -> phosphate + pyridoxamine | cytoplasm | - | - | -
pyridoxine kinase | ATP + pyridoxine -> ADP + H+ + pyridoxine 5'-phosphate | cytoplasm | - | BUD16 [YEL029C] | -
pyridoxine 5'-phosphate oxidase | oxygen + pyridoxine 5'-phosphate -> hydrogen peroxide + pyridoxal 5'-phosphate | cytoplasm | - | PDX3 [YBR035C] | -

Subsystem: Vitamin b6 metabolism